Carnobacterium_maltaromaticum_S41_bc36_testmultiplegenomes (TheMEMOLab/SalmonMicrobialGenomeAtlas_SMGA): Peptide metabolism
Organism: Carnobacterium maltaromaticum
18 reactions and 3 genes.

- L-alanyl-L-aspartate + H2O <=> L-alanine + L-aspartate in the cytosol. Hydrolysis of L-alanyl-L-aspartate, encoded by (Carnobacterium_maltaromaticum_S41_bc36__testmultiplegenomes.RAST.CDS.2838 or Carnobacterium_maltaromaticum_S41_bc36__testmultiplegenomes.RAST.CDS.917) or Carnobacterium_maltaromaticum_S41_bc36__testmultiplegenomes.RAST.CDS.2462.
- L-alanyl-L-glutamine + H2O <=> L-alanine + L-glutamine in the cytosol. Hydrolysis of L-alanyl-L-glutamine, encoded by (Carnobacterium_maltaromaticum_S41_bc36__testmultiplegenomes.RAST.CDS.917 or Carnobacterium_maltaromaticum_S41_bc36__testmultiplegenomes.RAST.CDS.2838) or Carnobacterium_maltaromaticum_S41_bc36__testmultiplegenomes.RAST.CDS.2462.
- L-alanyl-L-glutamate + H2O <=> L-alanine + L-glutamate in the cytosol. Hydrolysis of L-alanyl-L-glutamate, encoded by (Carnobacterium_maltaromaticum_S41_bc36__testmultiplegenomes.RAST.CDS.2838 or Carnobacterium_maltaromaticum_S41_bc36__testmultiplegenomes.RAST.CDS.917) or Carnobacterium_maltaromaticum_S41_bc36__testmultiplegenomes.RAST.CDS.2462.
- L-alanylglycine + H2O <=> L-alanine + Glycine in the cytosol. Hydrolysis of L-alanylglycine, encoded by (Carnobacterium_maltaromaticum_S41_bc36__testmultiplegenomes.RAST.CDS.917 or Carnobacterium_maltaromaticum_S41_bc36__testmultiplegenomes.RAST.CDS.2838) or Carnobacterium_maltaromaticum_S41_bc36__testmultiplegenomes.RAST.CDS.2462.
- L-alanyl-L-histidine + H2O <=> L-alanine + L-histidine in the cytosol. Hydrolysis of L-alanyl-L-histidine, encoded by (Carnobacterium_maltaromaticum_S41_bc36__testmultiplegenomes.RAST.CDS.917 or Carnobacterium_maltaromaticum_S41_bc36__testmultiplegenomes.RAST.CDS.2838) or Carnobacterium_maltaromaticum_S41_bc36__testmultiplegenomes.RAST.CDS.2462.
- L-alanyl-L-leucine + H2O <=> L-alanine + L-leucine in the cytosol. Hydrolysis of L-alanyl-L-leucine, encoded by (Carnobacterium_maltaromaticum_S41_bc36__testmultiplegenomes.RAST.CDS.917 or Carnobacterium_maltaromaticum_S41_bc36__testmultiplegenomes.RAST.CDS.2838) or Carnobacterium_maltaromaticum_S41_bc36__testmultiplegenomes.RAST.CDS.2462.
- L-alanyl-L-threonine + H2O <=> L-alanine + L-threonine in the cytosol. Hydrolysis of L-alanyl-L-threonine, encoded by (Carnobacterium_maltaromaticum_S41_bc36__testmultiplegenomes.RAST.CDS.917 or Carnobacterium_maltaromaticum_S41_bc36__testmultiplegenomes.RAST.CDS.2838) or Carnobacterium_maltaromaticum_S41_bc36__testmultiplegenomes.RAST.CDS.2462.
- H2O + L-methionyl-L-alanine <=> L-alanine + L-methionine in the cytosol. Hydrolysis of L-methionyl-L-alanine, encoded by (Carnobacterium_maltaromaticum_S41_bc36__testmultiplegenomes.RAST.CDS.2838 or Carnobacterium_maltaromaticum_S41_bc36__testmultiplegenomes.RAST.CDS.917) or Carnobacterium_maltaromaticum_S41_bc36__testmultiplegenomes.RAST.CDS.2462.
- Glycyl-L-methionine + H2O <=> Glycine + L-methionine in the cytosol. Hydrolysis of Glycyl-L-methionine, encoded by (Carnobacterium_maltaromaticum_S41_bc36__testmultiplegenomes.RAST.CDS.2838 or Carnobacterium_maltaromaticum_S41_bc36__testmultiplegenomes.RAST.CDS.917) or Carnobacterium_maltaromaticum_S41_bc36__testmultiplegenomes.RAST.CDS.2462.
- Glycyl-L-asparagine + H2O <=> L-asparagine + Glycine in the cytosol. Hydrolysis of Glycyl-L-asparagine, encoded by (Carnobacterium_maltaromaticum_S41_bc36__testmultiplegenomes.RAST.CDS.917 or Carnobacterium_maltaromaticum_S41_bc36__testmultiplegenomes.RAST.CDS.2838) or Carnobacterium_maltaromaticum_S41_bc36__testmultiplegenomes.RAST.CDS.2462.
- Glycyl-L-aspartate + H2O <=> L-aspartate + Glycine in the cytosol. Hydrolysis of Glycyl-L-aspartate, encoded by (Carnobacterium_maltaromaticum_S41_bc36__testmultiplegenomes.RAST.CDS.917 or Carnobacterium_maltaromaticum_S41_bc36__testmultiplegenomes.RAST.CDS.2838) or Carnobacterium_maltaromaticum_S41_bc36__testmultiplegenomes.RAST.CDS.2462.
- Glycyl-L-glutamine + H2O <=> L-glutamine + Glycine in the cytosol. Hydrolysis of Glycyl-L-glutamine, encoded by (Carnobacterium_maltaromaticum_S41_bc36__testmultiplegenomes.RAST.CDS.2838 or Carnobacterium_maltaromaticum_S41_bc36__testmultiplegenomes.RAST.CDS.917) or Carnobacterium_maltaromaticum_S41_bc36__testmultiplegenomes.RAST.CDS.2462.
- Glycyl-L-glutamate + H2O <=> L-glutamate + Glycine in the cytosol. Hydrolysis of Glycyl-L-glutamate, encoded by (Carnobacterium_maltaromaticum_S41_bc36__testmultiplegenomes.RAST.CDS.917 or Carnobacterium_maltaromaticum_S41_bc36__testmultiplegenomes.RAST.CDS.2838) or Carnobacterium_maltaromaticum_S41_bc36__testmultiplegenomes.RAST.CDS.2462.
- Glycylleucine + H2O <=> Glycine + L-leucine in the cytosol. Hydrolysis of Glycylleucine (EC 3.4.11.2), encoded by (Carnobacterium_maltaromaticum_S41_bc36__testmultiplegenomes.RAST.CDS.2838 or Carnobacterium_maltaromaticum_S41_bc36__testmultiplegenomes.RAST.CDS.917) or Carnobacterium_maltaromaticum_S41_bc36__testmultiplegenomes.RAST.CDS.2462.
- Glycylphenylalanine + H2O <=> Glycine + L-phenylalanine in the cytosol. Hydrolysis of Glycylphenylalanine (EC 3.4.11.2, 3.4.13), encoded by (Carnobacterium_maltaromaticum_S41_bc36__testmultiplegenomes.RAST.CDS.917 or Carnobacterium_maltaromaticum_S41_bc36__testmultiplegenomes.RAST.CDS.2838) or Carnobacterium_maltaromaticum_S41_bc36__testmultiplegenomes.RAST.CDS.2462.
- Glycylproline + H2O <=> Glycine + L-proline in the cytosol. Hydrolysis of Prolylglycine (EC 3.4.13.18), encoded by (Carnobacterium_maltaromaticum_S41_bc36__testmultiplegenomes.RAST.CDS.2838 or Carnobacterium_maltaromaticum_S41_bc36__testmultiplegenomes.RAST.CDS.917) or Carnobacterium_maltaromaticum_S41_bc36__testmultiplegenomes.RAST.CDS.2462.
- Glycyl-L-tyrosine + H2O <=> Glycine + L-tyrosine in the cytosol. Hydrolysis of Glycyl-L-tyrosine, encoded by (Carnobacterium_maltaromaticum_S41_bc36__testmultiplegenomes.RAST.CDS.917 or Carnobacterium_maltaromaticum_S41_bc36__testmultiplegenomes.RAST.CDS.2838) or Carnobacterium_maltaromaticum_S41_bc36__testmultiplegenomes.RAST.CDS.2462.
- Gly-Cys + H2O => L-cysteine + Glycine in the cytosol. Gly-Cys aminopeptidase, encoded by (Carnobacterium_maltaromaticum_S41_bc36__testmultiplegenomes.RAST.CDS.2838 or Carnobacterium_maltaromaticum_S41_bc36__testmultiplegenomes.RAST.CDS.917) or Carnobacterium_maltaromaticum_S41_bc36__testmultiplegenomes.RAST.CDS.2462.